Pathway: Glycerophospholipid metabolism - Xanthomonas oryzae pv. oryzae PXO99A
KEGG pathway xop00564
Organism: Xanthomonas oryzae pv. oryzae PXO99A (Prokaryotes > Bacteria > other Gammaproteobacteria > Xanthomonas)
Derived from the reference map by orthology, which does not show that the pathway is active here.
Class: Metabolism > Lipid metabolism

Phosphatidylethanolamine (PE) biosynthesis, PA => PS => PE (module M00093, complete in this genome)
Step 1: Phosphatidate => CDP-diacylglycerol. CTP + Phosphatidate <=> Diphosphate + CDP-diacylglycerol (R01799, EC 2.7.7.41). Catalysed by phosphatidate cytidylyltransferase: cdsA (PXO_01126).
Step 2: CDP-diacylglycerol => Phosphatidylserine. CDP-diacylglycerol + L-Serine <=> CMP + Phosphatidylserine (R01800, EC 2.7.8.8). Catalysed by CDP-diacylglycerol---serine O-phosphatidyltransferase: PXO_00927, PXO_03188.
Step 3: Phosphatidylserine => Phosphatidylethanolamine. Phosphatidylserine <=> Phosphatidylethanolamine + CO2 (R02055, EC 4.1.1.65). Catalysed by phosphatidylserine decarboxylase: psd (PXO_01257).

Further reactions
1,2-Diacyl-sn-glycerol => Phosphatidate. ATP + 1,2-Diacyl-sn-glycerol <=> ADP + Phosphatidate (R02240, EC 2.7.1.107). Catalysed by diacylglycerol kinase (ATP): PXO_04654.
Phosphatidylcholine => Choline phosphate + 1,2-Diacyl-sn-glycerol. Phosphatidylcholine + H2O <=> 1,2-Diacyl-sn-glycerol + Choline phosphate (R01312, EC 3.1.4.3). Catalysed by phospholipase C: PXO_02511, PXO_01545.
sn-Glycero-3-phosphocholine => sn-Glycerol 3-phosphate + Choline. sn-Glycero-3-phosphocholine + H2O <=> Choline + sn-Glycerol 3-phosphate (R01030, EC 3.1.4.46). Catalysed by glycerophosphoryl diester phosphodiesterase: PXO_03494, PXO_02734, PXO_02535.
sn-Glycerol 3-phosphate <=> Glycerone phosphate. sn-Glycerol 3-phosphate + NAD+ <=> Glycerone phosphate + NADH + H+ (R00842, EC 1.1.1.94). Catalysed by glycerol-3-phosphate dehydrogenase (NAD(P)+): PXO_03969.
1-Acyl-sn-glycerol 3-phosphate => Phosphatidate. Phosphatidate + CoA <=> 1-Acyl-sn-glycerol 3-phosphate + Acyl-CoA (R02241, EC 2.3.1.51). Catalysed by 1-acyl-sn-glycerol-3-phosphate acyltransferase: PXO_03735.
sn-Glycerol 3-phosphate <=> Glycerone phosphate. sn-Glycerol 3-phosphate + NADP+ <=> Glycerone phosphate + NADPH + H+ (R00844, EC 1.1.1.94). Catalysed by glycerol-3-phosphate dehydrogenase (NAD(P)+): PXO_03969.
sn-Glycerol 3-phosphate => 1-Acyl-sn-glycerol 3-phosphate. sn-Glycerol 3-phosphate + Acyl-CoA <=> 1-Acyl-sn-glycerol 3-phosphate + CoA (R00851, EC 2.3.1.15). Catalysed by glycerol-3-phosphate O-acyltransferase: PXO_03607.
Phosphatidylethanolamine => Ethanolamine phosphate + 1,2-Diacyl-sn-glycerol. Phosphatidylethanolamine + H2O <=> 1,2-Diacyl-sn-glycerol + Ethanolamine phosphate (R02052, EC 3.1.4.3). Catalysed by phospholipase C: PXO_02511, PXO_01545.
Ethanolamine <=> Acetaldehyde. Ethanolamine <=> Acetaldehyde + Ammonia (R00749, EC 4.3.1.7). Catalysed by ethanolamine ammonia-lyase small subunit: PXO_00363.
sn-Glycero-3-phosphoethanolamine => Ethanolamine + sn-Glycerol 3-phosphate. sn-Glycero-3-phosphoethanolamine + H2O <=> Ethanolamine + sn-Glycerol 3-phosphate (R01470, EC 3.1.4.46). Catalysed by glycerophosphoryl diester phosphodiesterase: PXO_03494, PXO_02734, PXO_02535.
CDP-diacylglycerol => Phosphatidylglycerophosphate. CDP-diacylglycerol + sn-Glycerol 3-phosphate <=> CMP + Phosphatidylglycerophosphate (R01801, EC 2.7.8.5). Catalysed by CDP-diacylglycerol---glycerol-3-phosphate 3-phosphatidyltransferase: pgsA (PXO_00581), PXO_02967.
Phosphatidylglycerophosphate => Phosphatidylglycerol. Phosphatidylglycerophosphate + H2O <=> Phosphatidylglycerol + Orthophosphate (R02029, EC 3.1.3.27). Catalysed by phosphatidylglycerophosphatase C: PXO_04005.
Phosphatidylglycerol => 1,2-Diacyl-sn-glycerol + 1,2-Diacyl-sn-glycerol. Phosphatidylglycerol + H2O <=> 1,2-Diacyl-sn-glycerol + sn-Glycerol 3-phosphate (R02027, EC 3.1.4.3). Catalysed by phospholipase C: PXO_02511, PXO_01545.
Phosphatidylglycerol => Cardiolipin. 2 Phosphatidylglycerol <=> Cardiolipin + Glycerol (R07390, EC 2.7.8.-). Catalysed by cardiolipin synthase A/B: PXO_03470, PXO_03233, PXO_05796.
Phosphatidylglycerol => Cardiolipin. Phosphatidylglycerol + Phosphatidylethanolamine <=> Cardiolipin + Ethanolamine (R11062, EC 2.7.8.-). Catalysed by cardiolipin synthase C: PXO_04756.

Compounds on the reference map, across all species
Acyl-CoA; L-Serine; Acetaldehyde; sn-Glycerol 3-phosphate; Glycerone phosphate; Choline; Phosphatidylcholine; Ethanolamine; CDP-diacylglycerol; CDP-choline; Phosphatidylglycerol; Ethanolamine phosphate; Phosphatidylethanolamine; Phosphatidate; CDP-glycerol; CDP-ethanolamine; Choline phosphate; sn-Glycerol 1-phosphate; 1,2-Diacyl-sn-glycerol; sn-Glycero-3-phosphocholine; 1-Acyl-sn-glycerol 3-phosphate; 1-Phosphatidyl-D-myo-inositol; N-Methylethanolamine phosphate; sn-Glycero-3-phosphoethanolamine; Phosphatidyl-N-methylethanolamine; Acetylcholine; Phosphatidylserine; Acylglycerone phosphate; 1-Acylglycerophosphoinositol; L-Serine-phosphoethanolamine; Phosphatidylglycerophosphate; 2-Acyl-sn-glycerol 3-phosphate; 1-Acyl-sn-glycero-3-phosphocholine; 2-Acyl-sn-glycero-3-phosphocholine; Phosphatidyl-N-dimethylethanolamine; 1-Acyl-sn-glycero-3-phosphoethanolamine; 3-(O-Geranylgeranyl)-sn-glycerol 1-phosphate; 2,3-Bis-(O-geranylgeranyl)-sn-glycerol 1-phosphate; 2-Acyl-sn-glycero-3-phosphoethanolamine; 2-Acyl-sn-glycero-3-phosphoserine; Aminoacyl-phosphatidylglycerol; Cardiolipin; Triethanolamine; Diethanolamine; Phosphodimethylethanolamine; CDP-2,3-bis-(O-geranylgeranyl)-sn-glycerol; 1-Acyl-sn-glycero-3-phosphoserine; 1-Acyl-sn-glycero-3-phosphoglycerol; Monolysocardiolipin; Diacylglycerylhomoserine; Diacylglyceryl-N,N,N-trimethylhomoserine; 2,3-Bis-(O-geranylgeranyl)-sn-glycero-1-phospho-L-serine; 2,3-Bis-(O-phytanyl)-sn-glycerol 1-phosphate; Heptaprenylglyceryl phosphate; Heptaprenylglycerol; Diacetylheptaprenylglycerol

Modules complete in this genome
Phosphatidylethanolamine (PE) biosynthesis, PA => PS => PE (M00093)

Related pathways
Glycolysis / Gluconeogenesis; Glycine, serine and threonine metabolism; Glycerolipid metabolism; Inositol phosphate metabolism; Pyruvate metabolism
